# Cardiolipin Biosynthesis CL(10:0/12:0/18:0/24:1(11Z)) (PW003855)

Organism: Saccharomyces cerevisiae S288C
Source: YMDB

## Reactions of these enzymes among the pathway's metabolites
1. PA(10:0/12:0) + Hydrogen Ion + Cytidine triphosphate => Pyrophosphate + CDP-DG(10:0/12:0); enzyme: Phosphatidate cytidylyltransferase (CDS1), Phosphatidate cytidylyltransferase, mitochondrial (TAM41)
2. CDP-DG(10:0/12:0) + Glycerol 3-phosphate => PGP(16:0/16:0) + Hydrogen Ion + Cytidine monophosphate; enzyme: CDP-diacylglycerol--glycerol-3-phosphate 3-phosphatidyltransferase (PGS1)
3. PGP(16:0/16:0) + water => phosphate + PG(16:0/16:0); enzyme: Phosphatidylglycerophosphatase GEP4, mitochondrial (GEP4)
4. PG(16:0/16:0) + CDP-DG(18:0/24:1(11Z)) => Cytidine monophosphate + Hydrogen Ion + CL(10:0/12:0/18:0/24:1(11Z)); enzyme: Cardiolipin synthase (CRD1)
5. CL(10:0/12:0/18:0/24:1(11Z)) => 1-MLCL(0:0/10:0/12:0/18:0); enzyme: Cld1p (N1P9W4)
6. 2-MLCL(10:0/12:0/18:0/0:0) => CL(10:0/12:0/18:0/24:1(11Z)); enzyme: Taz1p (N1NWI7)

## Proteins
Probable 1-acyl-sn-glycerol-3-phosphate acyltransferase (SLC1, YDL052C, P33333); Glycerol-3-phosphate O-acyltransferase 1 (GPT1, YBL011W, P32784); Glycerol-3-phosphate O-acyltransferase 2 (GPT2, YKR067W, P36148); Lysophospholipid acyltransferase (ALE1, YOR175C, Q08548); CDP-diacylglycerol--glycerol-3-phosphate 3-phosphatidyltransferase (PGS1, YCL004W, P25578); Phosphatidate cytidylyltransferase (CDS1, YBR029C, P38221); Cardiolipin synthase (CRD1, YDL142C, Q07560); Lipase 5 (TGL5, YOR081C, Q12043); Lipase 4 (TGL4, YKR089C, P36165); Phosphatidylglycerophosphatase GEP4, mitochondrial (GEP4, YHR100C, P38812); Taz1p (N1NWI7); Cld1p (N1P9W4); Mitochondrial distribution and morphology protein 35 (MDM35, YKL053C-A, O60200); Mitochondrial distribution and morphology protein 10 (MDM10, YAL010C, P18409); Maintenance of mitochondrial morphology protein 1 (MMM1, YLL006W, P41800); Mitochondrial distribution and morphology protein 34 (MDM34, YGL219C, P53083); Phosphatidate cytidylyltransferase, mitochondrial (TAM41, YGR046W, P53230); Protein UPS1, mitochondrial (UPS1, YLR193C, Q05776); Lysophosphatidic acid:oleoyl-CoA acyltransferase 1 (LOA1, YPR139C, Q06508); Mitochondrial distribution and morphology protein 12 (MDM12, YOL009C, Q92328)

## Metabolites
Coenzyme A; Glycerol 3-phosphate; Pyrophosphate; LPA(16:0/0:0); Cytidine triphosphate; Palmityl-CoA; Dihydroxyacetone phosphate; Cytidine monophosphate; NADPH; NADP; hexadec-2-enoyl-CoA; palmitoyl-CoA; hydron; water; phosphate; PA(16:0/16:1(9Z)); CL(10:0/12:0/18:0/24:1(11Z)); 1-MLCL(0:0/10:0/12:0/18:0); 2-MLCL(10:0/12:0/18:0/0:0); CDP-DG(10:0/12:0); CDP-DG(18:0/24:1(11Z)); PA(10:0/12:0); PGP(16:0/16:0); PG(16:0/16:0); Glycerone phosphate